Andres (Talon-Jost/SynCom): seleno-amino acid detoxification and volatilization I
Organism: an organism or community that the file does not name
4 reactions and 3 genes.

- H2O + L-Methionine → NH3 + MTTL + 2-Oxobutyrate in the cytosol. L-methionine methanethiol-lyase (deaminating;2-oxobutanoate-forming) (EC 4.4.1.11), encoded by gnl_DSMZ_unitig_0_quiver_consensus_2224763_2225905 or gnl_DSMZ_unitig_0_quiver_consensus_4082513_4083709 or gnl_DSMZ_unitig_0_quiver_consensus_586552_585299. KEGG R00654; MetaNetX MNXR101474.
- H2O + Selenomethionine ⇌ NH3 + 2-Oxobutyrate + Methaneselenol in the cytosol. Selenomethionine methanethiol-lyase (deaminating) (EC 4.4.1.11), encoded by gnl_DSMZ_unitig_0_quiver_consensus_2224763_2225905 or gnl_DSMZ_unitig_0_quiver_consensus_4082513_4083709 or gnl_DSMZ_unitig_0_quiver_consensus_586552_585299. KEGG R04770; MetaNetX MNXR109104.
- L-Methionine ⇌ MTTL + 2-Aminobut-2-enoate in the cytosol. L-methionine methanethiol-lyase (EC 4.4.1.11), encoded by gnl_DSMZ_unitig_0_quiver_consensus_2224763_2225905 or gnl_DSMZ_unitig_0_quiver_consensus_4082513_4083709 or gnl_DSMZ_unitig_0_quiver_consensus_586552_585299. KEGG R08635; MetaNetX MNXR112155.
- H2O + 2-Aminobut-2-enoate → NH3 + 2-Oxobutyrate in the cytosol. 2-Aminobut-2-enoate aminohydrolase (spontaneous) (EC 4.4.1.2), encoded by gnl_DSMZ_unitig_0_quiver_consensus_2224763_2225905 or gnl_DSMZ_unitig_0_quiver_consensus_4082513_4083709 or gnl_DSMZ_unitig_0_quiver_consensus_586552_585299. KEGG R08637; MetaNetX MNXR112157.